Cardiolipin Biosynthesis CL(15:0/18:1(9Z)/20:4(8Z,11Z,14Z,17Z)/20:4(8Z,11Z,14Z,17Z)) (SMP0098053, PW099076)

Organism: Drosophila melanogaster
Category: Metabolite Pathway / Metabolic

Description:
Cardiolipin (CL) is an important component of the inner mitochondrial membrane where it constitutes about 20% of the total lipid composition. It is essential for the optimal function of numerous enzymes that are involved in mitochondrial energy metabolism (Wikipedia). Cardiolipin biosynthesis occurs mainly in the mitochondria, but there also exists an alternative synthesis route for CDP-diacylglycerol that takes place in the endoplasmic reticulum. This second route may supplement this pathway. All membrane-localized enzymes are coloured dark green in the image. First, dihydroxyacetone phosphate (or glycerone phosphate) from glycolysis is used by the cytosolic enzyme glycerol-3-phosphate dehydrogenase [NAD(+)] to synthesize sn-glycerol 3-phosphate. Second, the mitochondrial outer membrane enzyme glycerol-3-phosphate acyltransferase esterifies an acyl-group to the sn-1 position of sn-glycerol 3-phosphate to form 1-acyl-sn-glycerol 3-phosphate (lysophosphatidic acid or LPA). Third, the enzyme 1-acyl-sn-glycerol-3-phosphate acyltransferase converts LPA into phosphatidic acid (PA or 1,2-diacyl-sn-glycerol 3-phosphate) by esterifying an acyl-group to the sn-2 position of the glycerol backbone. PA is then transferred to the inner mitochondrial membrane to continue cardiolipin synthesis. Fourth, magnesium-dependent phosphatidate cytidylyltransferase catalyzes the conversion of PA into CDP-diacylglycerol. Fifth, CDP-diacylglycerol--glycerol-3-phosphate 3-phosphatidyltransferase synthesizes phosphatidylglycerophosphate (PGP). Sixth, phosphatidylglycerophosphatase and protein-tyrosine phosphatase dephosphorylates PGP to form phosphatidylglycerol (PG). Last, cardiolipin synthase catalyzes the synthesis of cardiolipin by transferring a phosphatidyl group from a second CDP-diacylglycerol to PG. It requires a divalent metal cation cofactor.

Reactions:
1. NADH + Dihydroxyacetone phosphate + Hydrogen Ion => NAD + Glycerol 3-phosphate; enzyme: Glycerol-3-phosphate dehydrogenase [NAD(+)], cytoplasmic (Gpdh)
2. Pentadecanoyl-CoA + Glycerol 3-phosphate => Coenzyme A + LPA(15:0/0:0); enzyme: BcDNA.GH07066 (mino)
3. Oleoyl-CoA + LPA(15:0/0:0) => Coenzyme A + PA(15:0/18:1(9Z)); enzyme: 1-acyl-sn-glycerol-3-phosphate acyltransferase (Agpat1)
4. Transport: PA(15:0/18:1(9Z)) [Mitochondrial Outer Membrane] => PA(15:0/18:1(9Z)) [Mitochondrial Inner Membrane]
5. PA(15:0/18:1(9Z)) + Cytidine triphosphate => CDP-DG(15:0/18:1(9Z)) + Pyrophosphate; enzyme: Phosphatidate cytidylyltransferase (CdsA-RA); EC 2.7.7.41
6. CDP-DG(15:0/18:1(9Z)) + Glycerol 3-phosphate => Cytidine monophosphate + PGP(15:0/18:1(9Z)); enzyme: CDP-diacylglycerol--glycerol-3-phosphate 3-phosphatidyltransferase (PL D); EC 2.7.8.5
7. Water + PGP(15:0/18:1(9Z)) => PG(15:0/18:1(9Z)) + Phosphate; enzyme: Phosphatidylglycerophosphatase and protein-tyrosine phosphatase 1 (PTPMT1)
8. PG(15:0/18:1(9Z)) + CDP-DG(20:4(8Z,11Z,14Z,17Z)/20:4(8Z,11Z,14Z,17Z)) => CL(15:0/18:1(9Z)/20:4(8Z,11Z,14Z,17Z)/20:4(8Z,11Z,14Z,17Z)) + Cytidine monophosphate; enzyme: Probable cardiolipin synthase (CMP-forming) (CLS)

Linked pathways:
Glycolysis via Dihydroxyacetone phosphate

Proteins:
Phosphatidate cytidylyltransferase (CdsA-RA, B6IDT4); BcDNA.GH07066 (mino, Q9Y137); 1-acyl-sn-glycerol-3-phosphate acyltransferase (Agpat1, Q9VYJ4); Glycerol-3-phosphate dehydrogenase [NAD(+)], cytoplasmic (Gpdh, Q9VML0); CDP-diacylglycerol--glycerol-3-phosphate 3-phosphatidyltransferase (PL D, Q9VE36); Phosphatidylglycerophosphatase and protein-tyrosine phosphatase 1 (PTPMT1, Q9VCI6); Probable cardiolipin synthase (CMP-forming) (CLS, Q9VBN4)

Metabolites:
CDP-DG(15:0/18:1(9Z)); CDP-DG(20:4(8Z,11Z,14Z,17Z)/20:4(8Z,11Z,14Z,17Z)); CL(15:0/18:1(9Z)/20:4(8Z,11Z,14Z,17Z)/20:4(8Z,11Z,14Z,17Z)); Coenzyme A; Cytidine monophosphate; Cytidine triphosphate; Dihydroxyacetone phosphate; Glycerol 3-phosphate; Hydrogen Ion; LPA(15:0/0:0); NAD; NADH; Oleoyl-CoA; PA(15:0/18:1(9Z)); PG(15:0/18:1(9Z)); PGP(15:0/18:1(9Z)); Pentadecanoyl-CoA; Phosphate; Pyrophosphate; Water

References:
PMID 21676256, PMID 22409430, PMID 21985965, PMID 10731132, PMID 12537568, PMID 12537572